AGORA2 Escherichia coli 2780750: Pyrimidine catabolism
Organism: Escherichia coli 2780750
17 reactions and 22 genes.

- 2-Deoxy-5-hydroxymethylcytidine-5-diphosphate + ATP <=> 2-Deoxy-5-hydroxymethylcytidine-5-triphosphate + ADP in the cytosol. ATP:2-deoxy-5-hydroxymethylcytidine-5-diphosphate phosphotransferase, encoded by WP_000963837.1.
- 2-Deoxy-5-hydroxymethylcytidine-5-diphosphate + ADP <=> 2-Deoxy-5-hydroxymethylcytidine 5-phosphate + ATP in the cytosol. ATP:5-hydroxymethyldeoxycytidylate phosphotransferase, encoded by WP_001724505.1.
- cytosine + Water + proton => Ammonium + uracil in the cytosol. Cytosine Deaminase (EC 3.5.4.1), encoded by EC2780750_RS02350 or WP_001460519.1.
- hydrogenphosphate + Uridine <=> alpha-D-Ribose 1-phosphate + uracil in the cytosol. Pyrimidine-Nucleoside Phosphorylase (Uracil) (EC 2.4.2.2, 2.4.2.3), encoded by WP_000045180.1 or EC2780750_RS21015.
- dCTP + 2 Water => dUMP + Ammonium + Diphosphate in the cytosol. dCTP aminohydrolase (dUMP-forming), encoded by WP_000553555.1 or EC2780750_RS11885.
- dUMP + Water => Deoxyuridine + hydrogenphosphate in the cytosol. 5-Nucleotidase (dUMP) (EC 3.1.3.5, 3.1.3.89), encoded by (EC2780750_RS21610 or EC2780750_RS03120) or EC2780750_RS14805.
- 5,6-dihydrouracil + Water => N-carbamoyl-beta-alaninate + proton in the cytosol. Dihydropyrimidinase (5, 6-Dihydrouracil) (EC 3.5.2.2), encoded by WP_001399319.1 or (EC2780750_RS24895 or EC2780750_RS22870).
- 5,6-dihydrothymine + Water => 3-Ureidoisobutyrate + proton in the cytosol. Dihydropyrimidinase (Dihydrothymine) (EC 3.5.2.2), encoded by WP_001399319.1 or (EC2780750_RS24895 or EC2780750_RS22870).
- dUTP + Water => dUMP + proton + Diphosphate in the cytosol. DUTP Diphosphatase (EC 3.6.1.-, 3.6.1.23, 3.6.1.9), encoded by (WP_000976070.1 or EC2780750_RS20015) or (WP_000892317.1 or EC2780750_RS16715 or WP_001305111.1).
- 5-Methylcytosine + Water + proton => Ammonium + Thymine in the cytosol. 5-Methylcytosine aminohydrolase (EC 3.5.4.1), encoded by EC2780750_RS02350 or WP_001460519.1.
- hydrogenphosphate + Thymidine <=> 2-Deoxy-D-ribose 1-phosphate + Thymine in the cytosol. Thymidine Phosphorylase (EC 2.4.2.2, 2.4.2.4), encoded by EC2780750_RS00425 or WP_000477811.1.
- Water + UMP => hydrogenphosphate + Uridine in the cytosol. 5-Nucleotidase (UMP) (EC 3.1.3.5), encoded by EC2780750_RS03120 or EC2780750_RS21610.
- dCMP + Water => Deoxycytidine + hydrogenphosphate in the cytosol. 5-Nucleotidase (dCMP) (EC 3.1.3.5, 3.1.3.89), encoded by EC2780750_RS03120 or EC2780750_RS21610.
- Deoxycytidine + Water + proton => Deoxyuridine + Ammonium in the cytosol. Deoxycytidine Deaminase (EC 3.5.4.5), encoded by (WP_000553555.1 or EC2780750_RS11885) or EC2780750_RS03335.
- CMP + Water => Cytidine + hydrogenphosphate in the cytosol. 5-Nucleotidase (CMP) (EC 3.1.3.5, 3.1.3.91), encoded by EC2780750_RS03120 or EC2780750_RS21610.
- Cytidine + Water + proton => Ammonium + Uridine in the cytosol. Cytidine Deaminase (EC 3.5.4.5), encoded by (WP_000553555.1 or EC2780750_RS11885) or EC2780750_RS03335.
- dTMP + Water => hydrogenphosphate + Thymidine in the cytosol. 5-Nucleotidase (dTMP) (EC 3.1.3.35, 3.1.3.5, 3.1.3.89), encoded by EC2780750_RS03120 or EC2780750_RS21610.

Genes: WP_000963837.1, WP_001724505.1, EC2780750_RS02350, WP_001460519.1, WP_000553555.1, EC2780750_RS11885, EC2780750_RS03335, WP_001399319.1, EC2780750_RS24895, EC2780750_RS22870, WP_000976070.1, EC2780750_RS20015, WP_000892317.1, EC2780750_RS16715, WP_001305111.1, EC2780750_RS21610, EC2780750_RS03120, EC2780750_RS14805, WP_000045180.1, EC2780750_RS21015, EC2780750_RS00425, WP_000477811.1